One subsystem of reduced_model_ZeLa_P2_Bio145 (LewisLabUCSD/iCHO3K), a genome-scale metabolic model of an organism or community that the file does not name: 24 reactions and 31 genes.

1. NADP-Retinol Dehydrogenase
   NADP+ + all-trans-retinol -> H+ + NADPH + all-trans-retinal  (endoplasmic reticulum)
   Genes: Rdh11 or Dhrs9 or Rdh8 or Rdh10 or Rdh12 or Dhrs3

2. RE2651
   all-trans-retinal <-> cis-9-retinal  (endoplasmic reticulum)

3. RE1901
   h2o + NAD+ + cis-9-retinal <-> 2 H+ + NADH + 9-cis-retinoate  (endoplasmic reticulum)

4. RE2658
   retinoate <-> 9-cis-retinoate  (endoplasmic reticulum)

5. Alcohol Dehydrogenase
   NAD+ + all-trans-retinol -> H+ + NADH + all-trans-retinal  (endoplasmic reticulum)
   Genes: LOC100762147 or Rdh5 or Adhfe1 or LOC100760372 or LOC100767061 or Adh7 or Adh5 or LOC100767633

6. retinal dehydrogenase
   h2o + NAD+ + cis-13-retinal <-> 2 H+ + NADH + 13-cis-retinoate  (cytosol)

7. retinal dehydrogenase (NADPH)
   h2o + NADP+ + cis-13-retinal <-> 2 H+ + NADPH + 13-cis-retinoate  (cytosol)

8. 13-cis-retinoic acid isomerase
   retinoate <-> 13-cis-retinoate  (cytosol)
   Genes: LOC100766772 or Gstp1

9. retinol dehydrogenase (all-trans), EC 1.1.1.1, 1.1.1.105
   NAD+ + all-trans-retinol <-> H+ + NADH + all-trans-retinal  (cytosol)
   Genes: LOC100761577 or LOC100773906 or LOC100762147 or LOC100751871 or Dhrs9 or Rdh5

10. retinal dehydrogenase, EC 1.2.1.36
   h2o + NAD+ + all-trans-retinal <-> 2 H+ + NADH + retinoate  (cytosol)
   Genes: LOC100761706

11. retinal dehydrogenase (NADPH)
   h2o + NADP+ + all-trans-retinal <-> 2 H+ + NADPH + retinoate  (cytosol)
   Genes: LOC100761706

12. retinol dehydrogenase (all-trans,NADPH), EC 1.1.1.-, 1.1.1.300
   NADP+ + all-trans-retinol <-> H+ + NADPH + all-trans-retinal  (cytosol)
   Genes: LOC100761577 or LOC100773906 or LOC100762147 or LOC100751871 or Dhrs9 or Rdh5

13. RE1903
   h2o + NAD+ + cis-13-retinal <-> 2 H+ + NADH + 13-cis-retinoate  (endoplasmic reticulum)

14. RE3050
   h2o + NAD+ + cis-13-retinal <-> 2 H+ + NADH + retinoate  (endoplasmic reticulum)

15. HMR_6701
   o2 + H+ + NADPH + retinoate -> h2o + NADP+ + 4 hydroxy retinoic acid  (endoplasmic reticulum)
   Genes: LOC100755549

16. Glucuronosyltransferase
   udp-d-glucuronate + 4 hydroxy retinoic acid -> H+ + udp c9h11n2o12p2 + rac-4-hydroxy-4-o-(beta-d-glucuronide)-all-trans-retinoate  (endoplasmic reticulum)
   Genes: LOC100762673 or LOC100751325 or LOC100755423 or LOC100763538 or LOC100762963 or LOC100763430

17. Lecithin retinol acyltransferase (11-cis)
   phosphatidylcholine + 11-cis-retinol -> lysophosphatidylcholine + fatty acid 11-cis-retinol  (cytosol)
   Genes: Lrat or Awat2 or Dgat1

18. retinyl ester hydrolase (11-cis)
   h2o + fatty acid 11-cis-retinol -> H+ + r total 2 position + 11-cis-retinol  (cytosol)
   Genes: Rpe65

19. retinol dehydrogenase (11-cis,NADH), EC 1.1.1.315
   NAD+ + 11-cis-retinol <-> H+ + NADH + 11-cis-Retinal  (cytosol)
   Genes: Rdh5

20. retinol dehydrogenase (11-cis,NADPH), EC 1.1.1.-
   NADP+ + 11-cis-retinol <-> H+ + NADPH + 11-cis-Retinal  (cytosol)
   Genes: LOC100761577 or LOC100773906 or LOC100762147 or LOC100751871 or Dhrs9 or Rdh5

21. Lecithin retinol acyltransferase (9-cis)
   phosphatidylcholine + 9-cis-retinol -> lysophosphatidylcholine + fatty acid 9-cis-retinol  (cytosol)
   Genes: Awat2 or Dgat1

22. retinyl ester hydrolase (9-cis)
   h2o + fatty acid 9-cis-retinol -> H+ + r total 2 position + 9-cis-retinol  (cytosol)
   Genes: Rpe65

23. retinol dehydrogenase (9-cis,NADH), EC 1.1.1.315
   NAD+ + 9-cis-retinol <-> H+ + NADH + cis-9-retinal  (cytosol)
   Genes: Rdh5

24. retinol dehydrogenase (9-cis,NADPH), EC 1.1.1.-
   NADP+ + 9-cis-retinol <-> H+ + NADPH + cis-9-retinal  (cytosol)
   Genes: LOC100761577 or LOC100773906 or LOC100762147 or LOC100751871 or Dhrs9 or Rdh5

Genes: Rdh11, Dhrs9, Rdh8, Rdh10, Rdh12, Dhrs3, LOC100762147, Rdh5, Adhfe1, LOC100760372, LOC100767061, Adh7, Adh5, LOC100767633, LOC100755549, LOC100762673, LOC100751325, LOC100755423, LOC100763538, LOC100762963, LOC100763430, Lrat, Awat2, Dgat1, LOC100761706, LOC100766772, Gstp1, LOC100761577, LOC100773906, LOC100751871, Rpe65

Subsystem: VITAMIN A METABOLISM